A KEGG organism pathway
Organism: Campylobacter jejuni subsp. jejuni R14 (Prokaryotes > Bacteria > Campylobacterota > Campylobacter)
Genes are placed on KEGG's reference pathway by orthology. The organism may not use every step.

Genes
- H730_02840: DNA polymerase III subunit epsilon [K02342; EC 2.7.7.7]
- dnaE (H730_04500): DNA polymerase III subunit alpha [K02337; EC 2.7.7.7]
- H730_06735: DNA polymerase III subunits gamma and tau [K02343; EC 2.7.7.7]
- H730_03795: DNA polymerase III subunit delta' [K02341; EC 2.7.7.7]
- H730_04030: DNA polymerase III subunit delta [K02340; EC 2.7.7.7]
- H730_00010: DNA polymerase III subunit beta [K02338; EC 2.7.7.7]
- H730_03685: replicative DNA helicase [K02314; EC 5.6.2.3]
- dnaG (H730_09515): DNA primase [K02316; EC 2.7.7.101]
- H730_06325: single-stranded DNA-binding protein [K03111]
- rnhA (H730_09505): ribonuclease H [K03469; EC 3.1.26.4]
- rnhB (H730_00045): ribonuclease HII [K03470; EC 3.1.26.4]
- ligA (H730_03805): NAD-dependent DNA ligase LigA [K01972; EC 6.5.1.2]

This pathway is DNA replication - Campylobacter jejuni subsp. jejuni R14.
KEGG pathway cjer03030
Class: Genetic Information Processing > Replication and repair
